One subsystem of The Consensus Genome-Scale Metabolic Model of Yeast (laksherthanlife/model-frederick), a genome-scale metabolic model of Saccharomyces cerevisiae S288C: 267 reactions and 119 genes (part 2 of 2).

160. Guanosine transport via proton symport(for 3'-GMP)
   H+ [extracellular] + 3'-GMP [extracellular] => H+ [cytoplasm] + 3'-GMP [cytoplasm]
   Note: added after the Biolog update (PR #149); 3'-GMP_P Source

161. 2-Phosphoglycolate transport in/out via proton symport
   H+ [extracellular] + 2-phosphoglycolate [extracellular] => H+ [cytoplasm] + 2-phosphoglycolate [cytoplasm]
   MetaNetX MNXR94822
   Note: added after the Biolog update (PR #149); seed:rxn05473;2-phosphoglycolate_P Source

162. cysteamine S-phosphate transport via proton symport
   cysteamine S-phosphate [extracellular] <=> cysteamine S-phosphate [cytoplasm]
   Note: added after the Biolog update (PR #149); cysteamine S-phosphate_P Source

163. 2-aminobutyrate transport
   H+ [extracellular] + 2-aminobutanoate [extracellular] => H+ [cytoplasm] + 2-aminobutanoate [cytoplasm]
   Note: added after the Biolog update (PR #149); 2-aminobutanoate_N Source

164. Uridine 2'-phosphate transport in via proton symport
   H+ [extracellular] + uridine 2'-phosphate [extracellular] => H+ [cytoplasm] + uridine 2'-phosphate [cytoplasm]
   MetaNetX MNXR136675
   Note: added after the Biolog update (PR #149); seed:rxn11403;uridine 2'-phosphate_P Source

165. 3'-UMP transport in via proton symport
   H+ [extracellular] + 3'-UMP [extracellular] => H+ [cytoplasm] + 3'-UMP [cytoplasm]
   MetaNetX MNXR94982
   Note: added after the Biolog update (PR #149); seed:rxn05480;3'-UMP_P Source

166. Gly-Met transport via proton symport
   H+ [extracellular] + Gly-Met [extracellular] => H+ [cytoplasm] + Gly-Met [cytoplasm]
   Genes: DAL5 or PTR2
   MetaNetX MNXR137072
   Note: added after the Biolog update (PR #149); seed:rxn12552;Gly-Met_N Source

167. N-phosphocreatine transport
   H+ [extracellular] + N-phosphocreatine [extracellular] => H+ [cytoplasm] + N-phosphocreatine [cytoplasm]
   Note: added after the Biolog update (PR #149); N-phosphocreatine_P Source

168. creatinine transport
   H+ [extracellular] + creatinine [extracellular] => H+ [cytoplasm] + creatinine [cytoplasm]
   Note: added after the Biolog update (PR #149); N-phosphocreatine_P Source

169. L-arginine phosphate transport in/out via proton symport
   H+ [extracellular] + N(omega)-phospho-L-arginine [extracellular] => H+ [cytoplasm] + N(omega)-phospho-L-arginine [cytoplasm]
   MetaNetX MNXR95947
   Note: added after the Biolog update (PR #149); seed:rxn05502;N(omega)-phospho-L-arginine_P Source

170. Tripolyphosphate transport in via proton symport
   H+ [extracellular] + triphosphate [extracellular] => H+ [cytoplasm] + triphosphate [cytoplasm]
   MetaNetX MNXR135003
   Note: added after the Biolog update (PR #149); seed:rxn05717;triphosphate_P Source

171. Cytidine- 2'- Monophosphate transport in via proton symport
   H+ [extracellular] + cytidine 2'-phosphate [extracellular] => H+ [cytoplasm] + cytidine 2'-phosphate [cytoplasm]
   MetaNetX MNXR135010
   Note: added after the Biolog update (PR #149); seed:rxn05724;cytidine 2'-phosphate_P Source

172. 2',3'-Cyclic UMP transport in via proton symport
   H+ [extracellular] + 2',3'-cyclic UMP [extracellular] => H+ [cytoplasm] + 2',3'-cyclic UMP [cytoplasm]
   MetaNetX MNXR136674
   Note: added after the Biolog update (PR #149); seed:rxn11402;2',3'-cyclic UMP_P Source

173. 3-Sulfino-L-alanine transport via proton antiport
   H+ [extracellular] + 3-sulfino-L-alanine [extracellular] => H+ [cytoplasm] + 3-sulfino-L-alanine [cytoplasm]
   MetaNetX MNXR137086
   Note: added after the Biolog update (PR #149); seed:rxn12567;3-sulfino-L-alanine_S Source

174. 3AMP transport via diffusion (extracellular to periplasm)
   3'-AMP [extracellular] <=> 3'-AMP [cytoplasm]
   MetaNetX MNXR94857
   Note: added after the Biolog update (PR #149); seed:rxn07973;3'-AMP_P Source

175. Palatinose transport in via proton symport
   H+ [extracellular] + 6-O-alpha-D-glucopyranosyl-D-fructofuranose [extracellular] => H+ [cytoplasm] + 6-O-alpha-D-glucopyranosyl-D-fructofuranose [cytoplasm]
   MetaNetX MNXR102339
   Note: added after the Biolog update (PR #149); seed:rxn05629;6-O-alpha-D-glucopyranosyl-D-fructofuranose_C Source

176. Acetylcysteine transport via proton symport
   H+ [extracellular] + N-acetyl-L-cysteine [extracellular] => H+ [cytoplasm] + N-acetyl-L-cysteine [cytoplasm]
   MetaNetX MNXR137052
   Note: added after the Biolog update (PR #149); seed:rxn12528;N-acetyl-L-cysteine_S Source

177. etrathionate transport via diffusion
   tetrathionate [extracellular] <=> tetrathionate [cytoplasm]
   MetaNetX MNXR104796
   Note: added after the Biolog update (PR #149); bigg:TETtex;tetrathionate_S Source

178. 5-Dehydro-D-gluconate transport via proton symport
   H+ [extracellular] + 5-dehydro-D-gluconate [extracellular] => H+ [cytoplasm] + 5-dehydro-D-gluconate [cytoplasm]
   MetaNetX MNXR95066
   Note: added after the Biolog update (PR #149); rhea:28819;5-dehydro-D-gluconate_C Source

179. ala-L-asp-L transport via proton symport
   H+ [extracellular] + Ala-Asp [extracellular] => H+ [cytoplasm] + Ala-Asp [cytoplasm]
   Genes: DAL5 or PTR2
   MetaNetX MNXR137135
   Note: added after the Biolog update (PR #149); seed:rxn12628;Ala-Asp_N Source

180. 2',3'-Cyclic CMP transport in via proton symport
   H+ [extracellular] + 2',3'-cyclic CMP [extracellular] => H+ [cytoplasm] + 2',3'-cyclic CMP [cytoplasm]
   MetaNetX MNXR136673
   Note: added after the Biolog update (PR #149); seed:rxn11401;2',3'-cyclic CMP_P Source

181. Methanol diffusion
   methanol [cytoplasm] => methanol [extracellular]
   MetaNetX MNXR101464
   Note: added after the Biolog update (PR #149); rhea:34871;methyl alpha-D-glucopyranoside_C Source

182. alpha-Methyl-D-glucoside transport via proton symport
   H+ [extracellular] + methyl alpha-D-glucopyranoside [extracellular] => H+ [cytoplasm] + methyl alpha-D-glucopyranoside [cytoplasm]
   MetaNetX MNXR144815
   Note: added after the Biolog update (PR #149); seed:rxn12524;methyl alpha-D-glucopyranoside_C Source | MetaNetX ID curated (PR #220)

183. D-tagatose uptake via diffusion
   D-tagatose [extracellular] <=> D-tagatose [cytoplasm]
   Genes: HXT15 or HXT7 or HXT6 or HXT3 or HXT13 or HXT10 or HXT4 or HXT1 or HXT5 or HXT8 or HXT9 or HXT16 or HXT2 or HXT17 or HXT11
   MetaNetX MNXR104707
   Note: added after the Biolog update (PR #149); D-tagatose_C Source

184. Ala-Gln transport via proton symport
   H+ [extracellular] + Ala-Gln [extracellular] => H+ [cytoplasm] + Ala-Gln [cytoplasm]
   Genes: DAL5 or PTR2
   MetaNetX MNXR137087
   Note: added after the Biolog update (PR #149); seed:rxn12568;Ala-Gln_N Source

185. Ala-Thr transport via proton symport (extracellular to cytosol)
   H+ [extracellular] + Ala-Thr [extracellular] => H+ [cytoplasm] + Ala-Thr [cytoplasm]
   Genes: DAL5 or PTR2
   Note: added after the Biolog update (PR #149); Ala-Thr_N Source

186. Gly-Asn transport via proton symport (extracellular to cytosol)
   H+ [extracellular] + Gly-Asn [extracellular] => H+ [cytoplasm] + Gly-Asn [cytoplasm]
   Genes: DAL5 or PTR2
   Note: added after the Biolog update (PR #149); Gly-Asn_N Source

187. glycerol 1-phosphate transport
   glycerol 1-phosphate [extracellular] <=> glycerol 1-phosphate [cytoplasm]
   Note: added after the Biolog update (PR #149); glycerol 1-phosphate_P Source

188. D-O-Phosphoserine transport in/out via proton symport
   H+ [extracellular] + O-phosphonatooxy-D-serine(2-) [extracellular] => H+ [cytoplasm] + O-phosphonatooxy-D-serine(2-) [cytoplasm]
   MetaNetX MNXR103244
   Note: added after the Biolog update (PR #149); seed:rxn05639;O-phosphonatooxy-D-serine(2-)_P Source

189. L-alanyl-L-glutamate transport in via proton symport
   H+ [extracellular] + Ala-Glu [extracellular] => H+ [cytoplasm] + Ala-Glu [cytoplasm]
   Genes: DAL5 or PTR2
   MetaNetX MNXR101006
   Note: added after the Biolog update (PR #149); rhea:35131;Ala-Glu_N Source

190. L-Cysteate transport via proton symport
   H+ [extracellular] + L-cysteate [extracellular] => H+ [cytoplasm] + L-cysteate [cytoplasm]
   MetaNetX MNXR124424
   Note: added after the Biolog update (PR #149); seed:rxn12602;L-cysteate_S Source

191. 2-Hydroxyethanesulfonate transport via proton symport
   H+ [extracellular] + 2-hydroxyethane-1-sulfonate [extracellular] => H+ [cytoplasm] + 2-hydroxyethane-1-sulfonate [cytoplasm]
   MetaNetX MNXR137058
   Note: added after the Biolog update (PR #149); seed:rxn12535;2-hydroxyethane-1-sulfonate_S Source

192. 3-Oxalomalate transport via proton symport
   H+ [extracellular] + 3-oxalomalate(3-) [extracellular] => H+ [cytoplasm] + 3-oxalomalate(3-) [cytoplasm]
   MetaNetX MNXR137067
   Note: added after the Biolog update (PR #149); seed:rxn12545;3-oxalomalate(3-)_C Source

193. Gly-Gln transport via proton symport
   H+ [extracellular] + Gly-Gln [extracellular] => H+ [cytoplasm] + Gly-Gln [cytoplasm]
   Genes: DAL5 or PTR2
   MetaNetX MNXR137074
   Note: added after the Biolog update (PR #149); seed:rxn12555;Gly-Gln_N Source

194. N-Acetylmethionine transport via proton symport
   H+ [extracellular] + N(alpha)-acetyl-L-methionine [extracellular] => H+ [cytoplasm] + N(alpha)-acetyl-L-methionine [cytoplasm]
   MetaNetX MNXR137089
   Note: added after the Biolog update (PR #149); seed:rxn12570;N(alpha)-acetyl-L-methionine_S Source

195. Phosphotyrosine transport via proton symport
   H+ [extracellular] + O(4)-phospho-L-tyrosine [extracellular] => H+ [cytoplasm] + O(4)-phospho-L-tyrosine [cytoplasm]
   MetaNetX MNXR137095
   Note: added after the Biolog update (PR #149); seed:rxn12580;O(4)-phospho-L-tyrosine_P Source

196. Ala-His transport via proton symport
   H+ [extracellular] + Ala-His [extracellular] => H+ [cytoplasm] + Ala-His [cytoplasm]
   Genes: DAL5 or PTR2
   MetaNetX MNXR137107
   Note: added after the Biolog update (PR #149); seed:rxn12594;Ala-His_N Source

197. thymidine 3-monophosphate transport
   thymidine 3'-monophosphate [extracellular] <=> thymidine 3'-monophosphate [cytoplasm]
   Note: added after the Biolog update (PR #149); thymidine 3'-monophosphate_P Source

198. thymidine 5-monophosphate transport
   thymidine 5'-monophosphate [extracellular] <=> thymidine 5'-monophosphate [cytoplasm]
   Note: added after the Biolog update (PR #149); thymidine 5'-monophosphate_P Source

199. Gly-Glu transport via proton symport (extracellular to cytosol)
   H+ [extracellular] + Gly-Glu [extracellular] => H+ [cytoplasm] + Gly-Glu [cytoplasm]
   Genes: DAL5 or PTR2
   Note: added after the Biolog update (PR #149); Gly-Glu_N Source

200. 23cGMP transport via diffusion (extracellular to periplasm)
   2',3'-cyclic GMP [extracellular] <=> 2',3'-cyclic GMP [cytoplasm]
   MetaNetX MNXR94721
   Note: added after the Biolog update (PR #149); seed:rxn07927;2',3'-cyclic GMP_P Source

201. D-Glycerate 2-phosphate transport in/out via proton symport
   H+ [extracellular] + 2-phospho-D-glyceric acid [extracellular] => 2-phospho-D-glyceric acid [cytoplasm] + H+ [cytoplasm]
   MetaNetX MNXR94824
   Note: added after the Biolog update (PR #149); seed:rxn05474;2-phospho-D-glyceric acid_P Source

202. 3-Phospho-D-glycerate transport in/out via proton symport
   H+ [extracellular] + 3-phosphonato-D-glycerate(3-) [extracellular] => 3-phosphonato-D-glycerate(3-) [cytoplasm] + H+ [cytoplasm]
   MetaNetX MNXR94973
   Note: added after the Biolog update (PR #149); seed:rxn05479;3-phosphonato-D-glycerate(3-)_P Source

203. D-glucose 1-phosphate transport via diffusion
   D-glucose 1-phosphate [extracellular] <=> D-glucose 1-phosphate [cytoplasm]
   MetaNetX MNXR99849
   Note: added after the Biolog update (PR #149); seed:rxn08545;D-glucose 1-phosphate_P Source

204. carbamoyl phosphate nuclear transport via diffusion
   carbamoyl phosphate [extracellular] <=> carbamoyl phosphate [cytoplasm]
   MetaNetX MNXR96488
   Note: added after the Biolog update (PR #149); seed:rxn09823;carbamoyl phosphate_P Source

205. Met-Ala transport via proton symport (extracellular to cytosol)
   H+ [extracellular] + Met-Ala [extracellular] => H+ [cytoplasm] + Met-Ala [cytoplasm]
   Genes: DAL5 or PTR2
   Note: added after the Biolog update (PR #149); Met-Ala_N Source

206. O-Phospho-L-serine transport in via proton symport
   H+ [extracellular] + 3-phospho-serine [extracellular] => 3-phospho-serine [cytoplasm] + H+ [cytoplasm]
   MetaNetX MNXR103245
   Note: added after the Biolog update (PR #149); seed:rxn05640;3-phospho-serine_P Source

207. GMP transport via proton symport
   H+ [extracellular] + GMP [extracellular] => GMP [cytoplasm] + H+ [cytoplasm]
   MetaNetX MNXR100385
   Note: added after the Biolog update (PR #149); seed:rxn05471;GMP_P Source

208. myo-inositol phosphate transport via diffusion (extracellular to periplasm)
   myo-inositol hexakisphosphate [extracellular] <=> myo-inositol hexakisphosphate [cytoplasm]
   MetaNetX MNXR101585
   Note: added after the Biolog update (PR #149); seed:rxn08925;myo-inositol hexakisphosphate_P Source

209. D-glucose 6-phosphate transport
   D-glucose 6-phosphate [extracellular] <=> D-glucose 6-phosphate [cytoplasm]
   MetaNetX MNXR99915
   Note: added after the Biolog update (PR #149); bigg:G6Ptex;D-glucose 6-phosphate_P Source | MetaNetX ID curated (PR #220)

210. UMP transport
   UMP [extracellular] <=> UMP [cytoplasm]
   MetaNetX MNXR105127
   Note: added after the Biolog update (PR #149); rhea:27926;UMP_P Source

211. Phosphoenolpyruvate transport in via proton symport
   H+ [extracellular] + phosphoenolpyruvate [extracellular] => H+ [cytoplasm] + phosphoenolpyruvate [cytoplasm]
   MetaNetX MNXR102493
   Note: added after the Biolog update (PR #149); seed:rxn05630;phosphoenolpyruvate_P Source

212. Mannose 6-phosphate transport via diffusion (extracellular to periplasm)
   D-mannose 6-phosphate [extracellular] <=> D-mannose 6-phosphate [cytoplasm]
   MetaNetX MNXR101385
   Note: added after the Biolog update (PR #149); seed:rxn08880;D-mannose 6-phosphate_P Source

213. O-Phosphoryl-Ethanolamine transport in via proton symport
   H+ [extracellular] + O-phosphoethanolamine [extracellular] => H+ [cytoplasm] + O-phosphoethanolamine [cytoplasm]
   Genes: DNF2
   MetaNetX MNXR135002
   Note: added after the Biolog update (PR #149); seed:rxn05716;O-phosphoethanolamine_P Source

214. 6-Phospho-D-gluconate transport in/out via proton symport
   H+ [extracellular] + 6-phospho-D-gluconate [extracellular] => 6-phospho-D-gluconate [cytoplasm] + H+ [cytoplasm]
   MetaNetX MNXR95102
   Note: added after the Biolog update (PR #149); seed:rxn05482;6-phospho-D-gluconate_P Source

215. MAN1P transport in/out via proton symport
   H+ [extracellular] + D-mannose 1-phosphate [extracellular] => D-mannose 1-phosphate [cytoplasm] + H+ [cytoplasm]
   MetaNetX MNXR101377
   Note: added after the Biolog update (PR #149); seed:rxn05609;D-mannose 1-phosphate_P Source

216. Pyrophosphate transport in via proton symport
   2 H+ [extracellular] + diphosphate [extracellular] => diphosphate [cytoplasm] + 2 H+ [cytoplasm]
   MetaNetX MNXR136667
   Note: added after the Biolog update (PR #149); seed:rxn11395;diphosphate_P Source

217. Choline phosphate intracellular transport
   choline phosphate [extracellular] <=> choline phosphate [cytoplasm]
   MetaNetX MNXR96703
   Note: added after the Biolog update (PR #149); choline phosphate_P Source

218. thiosulfate transport
   thiosulfate [extracellular] <=> thiosulfate [cytoplasm]
   MetaNetX MNXR104966
   Note: added after the Biolog update (PR #149); rhea:32807;thiosulfate_S Source

219. AMP transport in/out via proton symport
   H+ [extracellular] + AMP [extracellular] => AMP [cytoplasm] + H+ [cytoplasm]
   MetaNetX MNXR95831
   Note: added after the Biolog update (PR #149); seed:rxn05497;AMP_P Source

220. 23cAMP transport via diffusion (extracellular to periplasm)
   2',3'-cyclic AMP [extracellular] <=> 2',3'-cyclic AMP [cytoplasm]
   MetaNetX MNXR94718
   Note: added after the Biolog update (PR #149); seed:rxn07925;2',3'-cyclic AMP_P Source

221. Adenosine- 2'-Monophosphate transport in via proton symport
   H+ [extracellular] + adenosine 2'-phosphate [extracellular] => adenosine 2'-phosphate [cytoplasm] + H+ [cytoplasm]
   MetaNetX MNXR135007
   Note: added after the Biolog update (PR #149); seed:rxn05721;CMP_P Source

222. CMP transport in/out via proton symport
   H+ [extracellular] + CMP [extracellular] => CMP [cytoplasm] + H+ [cytoplasm]
   MetaNetX MNXR96805
   Note: added after the Biolog update (PR #149); seed:rxn05525;CMP_P Source

223. D-glucosamine transport via diffusion (extracellular to periplasm)
   D-Glucosamine [extracellular] <=> D-Glucosamine [cytoplasm]
   MetaNetX MNXR100035
   Note: added after the Biolog update (PR #149); seed:rxn08593;D-Glucosamine_C Source

224. 2-deoxy-D-ribose transport
   2-deoxy-D-ribose [extracellular] <=> 2-deoxy-D-ribose [cytoplasm]
   Genes: HXT7 or HXT4
   Note: added after the Biolog update (PR #149); 2-deoxy-D-ribose_C Source

225. L-Citrulline transport in via proton symport
   H+ [extracellular] + L-citrulline [extracellular] => H+ [cytoplasm] + L-citrulline [cytoplasm]
   Genes: GAP1
   MetaNetX MNXR96737
   Note: added after the Biolog update (PR #149); seed:rxn05674;L-citrulline_N Source

226. Dihydroxyacetone transport via facilitated diffusion
   glycerone [extracellular] <=> glycerone [cytoplasm]
   MetaNetX MNXR97367
   Note: added after the Biolog update (PR #149); seed:rxn05532;glycerone_C Source

227. Ala-Leu transport via proton symport (extracellular to cytosol)
   H+ [extracellular] + Ala-Leu [extracellular] => H+ [cytoplasm] + Ala-Leu [cytoplasm]
   Genes: DAL5 or PTR2
   Note: added after the Biolog update (PR #149); Ala-Leu_N Source

228. L-alanylglycine transport via proton antiport
   H+ [extracellular] + Ala-Gly [extracellular] => H+ [cytoplasm] + Ala-Gly [cytoplasm]
   Genes: DAL5 or PTR2
   MetaNetX MNXR137133
   Note: added after the Biolog update (PR #149); seed:rxn12625;Ala-Gly_N Source

229. N-acetyl-L-glutamate transport
   N-acetyl-L-glutamate [extracellular] <=> N-acetyl-L-glutamate [cytoplasm]
   Note: added after the Biolog update (PR #149); N-acetyl-L-glutamate_N Source

230. Lipoamide transport via proton symport
   H+ [extracellular] + lipoamide [extracellular] => H+ [cytoplasm] + lipoamide [cytoplasm]
   MetaNetX MNXR137094
   Note: added after the Biolog update (PR #149); seed:rxn12577;lipoamide_S Source

231. L-methionine S-oxide transport via diffusion (extracellular)
   L-Methionine S-oxide [extracellular] <=> L-Methionine S-oxide [cytoplasm]
   MetaNetX MNXR101483
   Note: added after the Biolog update (PR #149); seed:rxn08915;L-Methionine S-oxide_S Source

232. Cysteamine transport via proton antiport
   H+ [extracellular] + cysteamine [extracellular] => H+ [cytoplasm] + cysteamine [cytoplasm]
   MetaNetX MNXR137130
   Note: added after the Biolog update (PR #149); seed:rxn12622;cysteamine S-phosphate_P Source

233. Acetoacetate transport via diffusion
   acetoacetate [extracellular] <=> acetoacetate [cytoplasm]
   Genes: AQR1
   MetaNetX MNXR95208
   Note: added after the Biolog update (PR #149); rhea:29751;acetoacetate_C Source

234. Ca(2+) transport
   H+ [extracellular] + Ca(2+) [extracellular] => H+ [cytoplasm] + Ca(2+) [cytoplasm]
   Genes: SMF1
   MetaNetX MNXR96437
   Note: added for BiomassUpdate (PR #174)

235. chloride transport
   chloride [extracellular] <=> chloride [cytoplasm]
   Genes: BOR1
   MetaNetX MNXR96797
   Note: added for BiomassUpdate (PR #174)

236. Cu2(+) transport
   H+ [extracellular] + Cu2(+) [extracellular] => H+ [cytoplasm] + Cu2(+) [cytoplasm]
   Genes: SMF1
   MetaNetX MNXR126350
   Note: added for BiomassUpdate (PR #174)

237. Mn(2+) transport
   H+ [extracellular] + Mn(2+) [extracellular] => H+ [cytoplasm] + Mn(2+) [cytoplasm]
   Genes: ALR1
   MetaNetX MNXR101669
   Note: added for BiomassUpdate (PR #174)

238. Zn(2+) transport
   H+ [extracellular] + Zn(2+) [extracellular] => H+ [cytoplasm] + Zn(2+) [cytoplasm]
   Genes: ZRT1 or ZRT2
   MetaNetX MNXR105278
   Note: added for BiomassUpdate (PR #174)

239. Mg(2+) transport
   H+ [extracellular] + Mg(2+) [extracellular] => H+ [cytoplasm] + Mg(2+) [cytoplasm]
   Genes: HIP1 or ALR1
   MetaNetX MNXR101553
   Note: added for BiomassUpdate (PR #174)

240. ethyl hexanoate transport
   ethyl hexanoate [cytoplasm] <=> ethyl hexanoate [extracellular]
   Note: added for FA ester pathways (PR #190)

241. ethyl octanoate transport
   ethyl octanoate [cytoplasm] <=> ethyl octanoate [extracellular]
   Note: added for FA ester pathways (PR #190)

242. ethyl butanoate transport
   ethyl butanoate [cytoplasm] <=> ethyl butanoate [extracellular]
   Note: added for FA ester pathways (PR #190)

243. hexyl acetate transport
   hexyl acetate [cytoplasm] => hexyl acetate [extracellular]
   Note: added for FA ester pathways (PR #190)

244. ethyl decanoate transport
   ethyl decanoate [cytoplasm] => ethyl decanoate [extracellular]
   Note: added for FA ester pathways (PR #190)

245. propanal transport, cytosol
   propanal [cytoplasm] <=> propanal [extracellular]
   Note: added for FA ester pathways (PR #190)

246. 1-propyl alcohol transport, cytosol
   propanol [cytoplasm] <=> propanol [extracellular]
   Note: added for FA ester pathways (PR #190)

247. methional transport, cytosol
   methional [cytoplasm] <=> methional [extracellular]
   Note: added for FA ester pathways (PR #190)

248. methionol transport, cytosol
   methionol [cytoplasm] <=> methionol [extracellular]
   Note: added for FA ester pathways (PR #190)

249. (4-hydroxyphenyl)acetaldehyde transport, cytosol
   (4-hydroxyphenyl)acetaldehyde [cytoplasm] <=> (4-hydroxyphenyl)acetaldehyde [extracellular]
   Note: added for FA ester pathways (PR #190)

250. tyrosol transport, cytosol
   tyrosol [cytoplasm] <=> tyrosol [extracellular]
   Note: added for FA ester pathways (PR #190)

251. tyrosyl acetate transport
   tyrosyl acetate [cytoplasm] => tyrosyl acetate [extracellular]
   Note: added for FA ester pathways (PR #190)

252. methionyl acetate transport
   methionyl acetate [cytoplasm] => methionyl acetate [extracellular]
   Note: added for FA ester pathways (PR #190)

253. propyl acetate transport
   propyl acetate [cytoplasm] => propyl acetate [extracellular]
   Note: added for FA ester pathways (PR #190)

254. ethyl propionate transport
   ethyl propionate [cytoplasm] => ethyl propionate [extracellular]
   Genes: AQR1 or JEN1
   Note: added for FA ester pathways (PR #190)

255. ethyl-(2S)-lactate transport
   ethyl (2S)-lactate [cytoplasm] <=> ethyl (2S)-lactate [extracellular]
   Note: Volatile esters and polyphosphate curation (PR #337)

256. ethyl-(2R)-lactate transport
   ethyl (2R)-lactate [cytoplasm] <=> ethyl (2R)-lactate [extracellular]
   Note: Volatile esters and polyphosphate curation (PR #337)

257. diethyl-succinate transport
   diethyl succinate [cytoplasm] <=> diethyl succinate [extracellular]
   Note: Volatile esters and polyphosphate curation (PR #337)

258. monoethyl-succinate transport
   monoethyl succinate [cytoplasm] <=> monoethyl succinate [extracellular]
   Note: Volatile esters and polyphosphate curation (PR #337)

259. ethyl-benzoate transport
   ethyl benzoate [cytoplasm] <=> ethyl benzoate [extracellular]
   Note: Volatile esters and polyphosphate curation (PR #337)

260. ethyl-pyruvate transport
   ethyl pyruvate [cytoplasm] <=> ethyl pyruvate [extracellular]
   Note: Volatile esters and polyphosphate curation (PR #337)

261. benzyl-acetate transport
   benzyl acetate [cytoplasm] <=> benzyl acetate [extracellular]
   Note: Volatile esters and polyphosphate curation (PR #337)

262. ethyl-isobutyrate transport
   ethyl isobutyrate [cytoplasm] <=> ethyl isobutyrate [extracellular]
   Note: Volatile esters and polyphosphate curation (PR #337)

263. ethyl-2-methylbutyrate transport
   ethyl 2-methylbutyrate [cytoplasm] <=> ethyl 2-methylbutyrate [extracellular]
   Note: Volatile esters and polyphosphate curation (PR #337)

264. choline transport
   choline [extracellular] + H+ [extracellular] => choline [cytoplasm] + H+ [cytoplasm]
   Genes: HNM1
   MetaNetX MNXR96692

265. Protein PNS1 (pH nine-sensitive protein 1)
   choline [cytoplasm] <=> choline [extracellular]
   Genes: PNS1
   Note: added after new annotation (PR #142)

266. glycerol transport
   glycerol [extracellular] + H+ [extracellular] => glycerol [cytoplasm] + H+ [cytoplasm]
   Genes: STL1 or GUP1 or GUP2
   Evidence: PMID 15703210, 21623372
   MetaNetX MNXR100344

267. glycerol transport via channel
   glycerol [cytoplasm] => glycerol [extracellular]
   Genes: AQY3 or FPS1
   MetaNetX MNXR100343

Subsystem: Transport [c, e]